KBase model GCF_000024365.1: Inorganic Ion Transport and Metabolism
Organism: Nakamurella multipartita DSM 44233
11 reactions and 21 genes.
The model file names no subsystems; reactions are grouped by the subsystem or pathway that their identifiers have in BiGG, VMH, KEGG or MetaCyc, so a group may be only a fragment of its pathway.

reaction | equation | compartment | EC | gene rule | PMID
rxn05625_c0: nitrite transport in via proton symport, reversible | H+ [extracellular space] + Nitrite [extracellular space] ⇌ H+ [cytosol] + Nitrite [cytosol] | several | - | NAMU_RS04490 and NAMU_RS11170 | -
rxn05516_c0: Cadmium-translocating P-type ATPase | H2O [cytosol] + ATP [cytosol] + Cd2+ [cytosol] → ADP [cytosol] + Phosphate [cytosol] + H+ [cytosol] + Cd2+ [extracellular space] | several | 3.6.3.3, 3.6.3.46, 3.A.3.-.- | NAMU_RS08690 and NAMU_RS20425 and NAMU_RS08695 and NAMU_RS12625 | -
rxn08471_c0: FMNH2-dependent monooxygenase (sulfoacetate) | O2 + FMNH2 + Sulfoacetate → H2O + Glyoxalate + FMN + H+ + Sulfite | cytosol | - | NAMU_RS21575 | -
rxn05145_c0: phosphate-transporting ATPase | H2O [cytosol] + ATP [cytosol] + Phosphate [extracellular space] ⇌ ADP [cytosol] + 2 Phosphate [cytosol] + H+ [cytosol] | several | 3.6.3.27, 3.A.1.7.-, 7.3.2.1 | NAMU_RS24695 and NAMU_RS24690 and NAMU_RS24685 and NAMU_RS20875 and NAMU_RS24680 | -
rxn05150_c0: zinc transport via ABC system | H2O [cytosol] + ATP [cytosol] + Zn2+ [extracellular space] → ADP [cytosol] + Phosphate [cytosol] + Zn2+ [cytosol] + H+ [cytosol] | several | 3.A.1.15.-, 7.2.2.s | NAMU_RS05370 and NAMU_RS05355 and NAMU_RS24415 and NAMU_RS24410 and NAMU_RS05365 and NAMU_RS24405 | -
rxn10168_c0: K(+)-importing ATPase | H2O [cytosol] + ATP [cytosol] + K+ [extracellular space] → ADP [cytosol] + Phosphate [cytosol] + H+ [cytosol] + K+ [cytosol] | several | 3.6.3.10, 3.6.3.12, 7.2.2.d | NAMU_RS24950 or NAMU_RS24960 or NAMU_RS24945 | -
rxn05737_c0: FMN-dependent monooxygenase (taurine) | O2 + Taurine + FMNH2 → H2O + FMN + H+ + Sulfite + Aminoacetaldehyde | cytosol | 1.14.14.5 | NAMU_RS21575 | -
rxn05195_c0: ATP phosphohydrolase (ferric-ion-transporting) | H2O [cytosol] + ATP [cytosol] + fe3 [extracellular space] → ADP [cytosol] + Phosphate [cytosol] + H+ [cytosol] + fe3 [cytosol] | several | 3.6.3.30, 7.2.2.e | - | -
rxn10343_c0: Mercury (Hg+2) ABC transporter | H2O [cytosol] + ATP [cytosol] + Hg2+ [cytosol] → ADP [cytosol] + Phosphate [cytosol] + H+ [cytosol] + Hg2+ [extracellular space] | several | - | NAMU_RS08690 and NAMU_RS20425 and NAMU_RS08695 and NAMU_RS12625 | -
rxn08469_c0: FMNH2-dependent monooxygenase (ethanesulfonate) | O2 + FMNH2 + ethanesulfonate → H2O + FMN + H+ + Acetaldehyde + Sulfite | cytosol | - | NAMU_RS21575 | -
rxn08467_c0: FMNH2-dependent monooxygenase | O2 + FMNH2 + Isethionate → H2O + FMN + H+ + Sulfite + Glycolaldehyde | cytosol | 1.14.14.5 | NAMU_RS21575 | -